Taurine and hypotaurine metabolism - Ureaplasma parvum serovar 3 ATCC 27815
KEGG pathway upa00430
Organism: Ureaplasma parvum serovar 3 ATCC 27815 (Prokaryotes > Bacteria > Mycoplasmatota > Ureaplasma)
Genes are placed on KEGG's reference pathway by orthology. The organism may not use every step.
Class: Metabolism > Metabolism of other amino acids

Phosphate acetyltransferase-acetate kinase pathway, acetyl-CoA => acetate (module M00579, complete in this genome):
(1) Acetyl-CoA <=> Acetyl phosphate. Acetyl-CoA + Orthophosphate <=> CoA + Acetyl phosphate (R00230, EC 2.3.1.8). Catalysed by phosphate acetyltransferase: UPA3_0065.
(2) Acetyl phosphate <=> Acetate. ATP + Acetate <=> ADP + Acetyl phosphate (R00315, EC 2.7.2.1). Catalysed by acetate kinase: ackA (UPA3_0502).

Modules complete in this genome:
* Phosphate acetyltransferase-acetate kinase pathway, acetyl-CoA => acetate (M00579)
